De Novo Triacylglycerol Biosynthesis TG(8:0/18:0/18:0) (SMP0108520, PW109562)

Organism: Bos taurus
Category: Metabolic
Propagated by homology from PW027705

Reactions:
1. NADH + Dihydroxyacetone phosphate + Hydrogen Ion => NAD + Glycerol 3-phosphate; catalyst: Glycerol-3-phosphate dehydrogenase [NAD(+)], cytoplasmic (GPD1)
2. Octanoyl-CoA + Glycerol 3-phosphate => Coenzyme A + LPA(8:0/0:0); catalyst: Dihydroxyacetone phosphate acyltransferase (GNPAT)
3. Transport: LPA(8:0/0:0) [Mitochondrial Outer Membrane] => LPA(8:0/0:0) [Endoplasmic Reticulum Membrane]
4. LPA(8:0/0:0) + Stearoyl-CoA => Coenzyme A + PA(8:0/18:0); catalyst: 1-acyl-sn-glycerol-3-phosphate acyltransferase alpha (AGPAT1)
5. Water + PA(8:0/18:0) => DG(8:0/18:0/0:0) + Phosphate; catalyst: Lipin 1 (LPIN1)
6. Stearoyl-CoA + DG(8:0/18:0/0:0) => Coenzyme A + TG(8:0/18:0/18:0); catalyst: Diacylglycerol O-acyltransferase 1 (DGAT1)

Linked pathways:
Glycolysis via Dihydroxyacetone phosphate

Proteins:
Glycerol-3-phosphate dehydrogenase [NAD(+)], cytoplasmic (GPD1, Q5EA88); Dihydroxyacetone phosphate acyltransferase (GNPAT, A4IF87); Lipin 1 (LPIN1, E1BPE8); Diacylglycerol O-acyltransferase 1 (DGAT1, Q8MK44); 1-acyl-sn-glycerol-3-phosphate acyltransferase alpha (AGPAT1, Q95JH2)

Metabolites:
Coenzyme A; DG(8:0/18:0/0:0); Dihydroxyacetone phosphate; Glycerol 3-phosphate; Hydrogen Ion; LPA(8:0/0:0); NAD; NADH; Octanoyl-CoA; PA(8:0/18:0); Phosphate; Stearoyl-CoA; TG(8:0/18:0/18:0); Water

Description:
A triglyceride (TG, triacylglycerol, TAG, or triacylglyceride) is an ester derived from glycerol and three fatty acids. Triglycerides are the main constituents of body fat in humans and other animals, as well as vegetable fat. They are also present in the blood to enable the bidirectional transference of adipose fat and blood glucose from the liver, and are a major component of human skin oils (Wikipedia). De novo biosynthesis of triglycerides is also known as the phosphatidic acid pathway, and it is mainly associated with the liver and adipose tissue. All membrane-localized enzymes are coloured dark green in the image. First, dihydroxyacetone phosphate (or glycerone phosphate) from glycolysis is used by the cytosolic enzyme glycerol-3-phosphate dehydrogenase [NAD(+)] to synthesize sn-glycerol 3-phosphate. Second, the mitochondrial outer membrane enzyme glycerol-3-phosphate acyltransferase esterifies an acyl-group to the sn-1 position of sn-glycerol 3-phosphate to form 1-acyl-sn-glycerol 3-phosphate (lysophosphatidic acid or LPA). The next three steps are localized to the endoplasmic reticulum membrane. The enzyme 1-acyl-sn-glycerol-3-phosphate acyltransferase converts LPA into phosphatidic acid (1,2-diacyl-sn-glycerol 3-phosphate) by esterifying an acyl-group to the sn-2 position of the glycerol backbone. Next, magnesium-dependent phosphatidate phosphatase catalyzes the conversion of phosphatidic acid into diacylglycerol. Last, the enzyme diacylglycerol O-acyltransferase synthesizes triacylglycerol from diacylglycerol and a fatty acyl-CoA.

References:
PMID 8944226